Butanoate metabolism in Acinetobacter baumannii strain 400667.7
Subsystem of iCN718 strain model 400667.7, a genome-scale metabolic model of Acinetobacter baumannii strain 400667.7. It holds 15 reactions and 38 genes.

1. Butanol synthase (BTS), EC 1.1.1, 1.1.1.-
   Butanal C4H8O + H+ + NADH <-> 1-Butanol + NAD+  (cytosol)
   Genes: ABAYE0043 or ABAYE0109 or ABAYE0479 or ABAYE1356 or ABAYE2589 or ABAYE2607 or ABAYE2613 or ABAYE2618 or ABAYE2845 or ABAYE3187 or ABAYE3378

2. Aminobutyraldehyde dehydrogenase (ABUTD), EC 1.2.1.-, 1.2.1.19, 1.2.1.3
   4-Aminobutanal + H2O + NAD+ -> 4-Aminobutanoate + 2 H+ + NADH  (cytosol)
   Genes: ABAYE1028 or ABAYE1460 or ABAYE2837

3. 4-aminobutyrate transaminase (ABTA), EC 2.6.1.19
   4-Aminobutanoate + 2-Oxoglutarate <-> L-Glutamate + Succinic semialdehyde  (cytosol)
   Genes: ABAYE0209

4. Succinate-semialdehyde dehydrogenase (NAD) (SSALx), EC 1.2.1.16, 1.2.1.24
   H2O + NAD+ + Succinic semialdehyde -> 2 H+ + NADH + Succinate  (cytosol)
   Genes: gabD [ABAYE0210] or gabD [ABAYE2958]

5. 3-oxoacid CoA-transferase (Succinyl-CoA: acetoacetate) (OCOAT1), EC 2.8.3.5
   Acetoacetate + Succinyl-CoA <-> Acetoacetyl-CoA + Succinate  (cytosol)
   Genes: ABAYE1913 and ABAYE1914

6. 3-hydroxyacyl-CoA dehydrogenase (acetoacetyl-CoA) (HACD1), EC 1.1.1.35
   Acetoacetyl-CoA + H+ + NADH <-> (S)-3-Hydroxybutanoyl-CoA + NAD+  (cytosol)
   Genes: ABAYE1411 or ABAYE2460 or ABAYE3470

7. 3-Hydroxybutanoyl-CoA:NADP+ oxidoreductase (HBCO_nadp), EC 1.1.1.157, 1.1.1.35
   Acetoacetyl-CoA + H+ + NADPH <-> (S)-3-Hydroxybutanoyl-CoA + NADP+  (cytosol)
   Genes: ABAYE2368

8. 3 hydroxyacyl CoA dehydratase  3 hydroxybutanoyl CoA (HBCE)
   (S)-3-Hydroxybutanoyl-CoA <-> (R)-3-Hydroxybutyryl-CoA  (cytosol)
   Genes: ABAYE0628 or ABAYE3470

9. Succinate-semialdehyde dehydrogenase (NADP) (SSALy), EC 1.2.1.16, 1.2.1.79
   H2O + NADP+ + Succinic semialdehyde -> 2 H+ + NADPH + Succinate  (cytosol)
   Genes: gabD [ABAYE0210] or gabD [ABAYE2958]

10. 3-HYDROXYBUTYRATE-DEHYDROGENASE-RXN (BDH), EC 1.1.1.30
   (R)-3-Hydroxybutanoate + NAD+ <-> Acetoacetate + H+ + NADH  (cytosol)
   Genes: ABAYE1909

11. R R  butanediol dehydrogenase (BTDD_RR), EC 1.1.1.4
   R R 2 3 Butanediol C4H10O2 + NAD+ <-> R Acetoin C4H8O2 + H+ + NADH  (cytosol)
   Genes: ABAYE1943

12. Acetoin dehydrogenase (ACTD), EC 1.1.1.303
   R Acetoin C4H8O2 + NAD+ -> Diacetyl C4H6O2 + H+ + NADH  (cytosol)
   Genes: ABAYE1944

13. Acetoin dehydrogenase (ACTDa)
   R Acetoin C4H8O2 + NADP+ -> Diacetyl C4H6O2 + H+ + NADPH  (cytosol)
   Genes: ABAYE1944

14. Malate decarboxylating oxidoreductase (decarboxylating) (MALDDH), EC 1.1.1.83
   D-Malate + NAD+ -> CO2 + NADH + Pyruvate  (cytosol)
   Genes: ABAYE2964

15. HMGL_2
   Hydroxymethylglutaryl CoA C27H39N7O20P3S -> Acetoacetate + Acetyl-CoA + H+  (cytosol)
   Genes: ABAYE0482 or ABAYE0915 or ABAYE2065 or ABAYE2290 or ABAYE2369 or ABAYE2370 or ABAYE2628 or ABAYE2852 or ABAYE3186 or ABAYE3470 or ABAYE3763 or ABAYE3764

Genes: ABAYE1411, ABAYE2460, ABAYE3470, ABAYE0043, ABAYE0109, ABAYE0479, ABAYE1356, ABAYE2589, ABAYE2607, ABAYE2613, ABAYE2618, ABAYE2845, ABAYE3187, ABAYE3378, gabD, ABAYE0209, ABAYE1028, ABAYE1460, ABAYE2837, ABAYE2368, ABAYE1909, ABAYE1943, ABAYE1944, ABAYE2964, ABAYE1913, ABAYE1914, ABAYE0628, ABAYE0482, ABAYE0915, ABAYE2065, ABAYE2290, ABAYE2369, ABAYE2370, ABAYE2628, ABAYE2852, ABAYE3186, ABAYE3763, ABAYE3764